# Cardiolipin Biosynthesis CL(18:1(9Z)/18:2(9Z,12Z)/22:5(7Z,10Z,13Z,16Z,19Z)/20:4(5Z,8Z,11Z,14Z)) (SMP0214931)

Organism: Homo sapiens
Category: Metabolite Pathway / Metabolic

## Summary
Cardiolipin (CL) is an important component of the inner mitochondrial membrane where it constitutes about 20% of the total lipid composition. It is essential for the optimal function of numerous enzymes that are involved in mitochondrial energy metabolism (Wikipedia). Cardiolipin biosynthesis occurs mainly in the mitochondria, but there also exists an alternative synthesis route for CDP-diacylglycerol that takes place in the endoplasmic reticulum. This second route may supplement this pathway. All membrane-localized enzymes are coloured dark green in the image. First, dihydroxyacetone phosphate (or glycerone phosphate) from glycolysis is used by the cytosolic enzyme glycerol-3-phosphate dehydrogenase [NAD(+)] to synthesize sn-glycerol 3-phosphate. Second, the mitochondrial outer membrane enzyme glycerol-3-phosphate acyltransferase esterifies an acyl-group to the sn-1 position of sn-glycerol 3-phosphate to form 1-acyl-sn-glycerol 3-phosphate (lysophosphatidic acid or LPA). Third, the enzyme 1-acyl-sn-glycerol-3-phosphate acyltransferase converts LPA into phosphatidic acid (PA or 1,2-diacyl-sn-glycerol 3-phosphate) by esterifying an acyl-group to the sn-2 position of the glycerol backbone. PA is then transferred to the inner mitochondrial membrane to continue cardiolipin synthesis. Fourth, magnesium-dependent phosphatidate cytidylyltransferase catalyzes the conversion of PA into CDP-diacylglycerol. Fifth, CDP-diacylglycerol--glycerol-3-phosphate 3-phosphatidyltransferase synthesizes phosphatidylglycerophosphate (PGP). Sixth, phosphatidylglycerophosphatase and protein-tyrosine phosphatase dephosphorylates PGP to form phosphatidylglycerol (PG). Last, cardiolipin synthase catalyzes the synthesis of cardiolipin by transferring a phosphatidyl group from a second CDP-diacylglycerol to PG. It requires a divalent metal cation cofactor.

## Proteins
Glycerol-3-phosphate dehydrogenase [NAD(+)], cytoplasmic (GPD1, P21695); 1-Acyl-sn-glycerol-3-phosphate acyltransferase epsilon (AGPAT5, Q9NUQ2); Phosphatidate cytidylyltransferase 2 (CDS2, O95674); CDP-diacylglycerol--glycerol-3-phosphate 3-phosphatidyltransferase, mitochondrial (PGS1, Q32NB8); Phosphatidylglycerophosphatase and protein-tyrosine phosphatase 1 (PTPMT1, Q8WUK0); Cardiolipin synthase (CRLS1, Q9UJA2); Glycerol-3-phosphate acyltransferase

## Genes in the diagram
GPAM

## Metabolites
CDP-DG(18:1(9Z)/18:2(9Z,12Z)); CDP-DG(22:5(7Z,10Z,13Z,16Z,19Z)/20:4(5Z,8Z,11Z,14Z)); Coenzyme A; Cytidine monophosphate; Cytidine triphosphate; Dihydroxyacetone phosphate; Glycerol 3-phosphate; Hydrogen Ion; Linoleoyl-CoA; LysoPA(18:1(9Z)/0:0); NAD; NADH; Oleoyl-CoA; PA(18:1(9Z)/18:2(9Z,12Z)); PG(16:0/16:0); PGP(18:1(9Z)/18:2(9Z,12Z)); Phosphate; Pyrophosphate; Water

## Reactions among these elements
1. Dihydroxyacetone phosphate + NADH => Glycerol 3-phosphate + NAD; enzyme: Glycerol-3-phosphate dehydrogenase [NAD(+)], cytoplasmic (GPD1)
2. Oleoyl-CoA + Glycerol 3-phosphate => Coenzyme A + LysoPA(18:1(9Z)/0:0); enzyme: Glycerol-3-phosphate acyltransferase (GPAM), glycerol-3-phosphate acyltransferase
3. LysoPA(18:1(9Z)/0:0) + Linoleoyl-CoA => PA(18:1(9Z)/18:2(9Z,12Z)) + Coenzyme A; enzyme: 1-Acyl-sn-glycerol-3-phosphate acyltransferase epsilon (AGPAT5)
4. Cytidine triphosphate + PA(18:1(9Z)/18:2(9Z,12Z)) => Pyrophosphate + CDP-DG(18:1(9Z)/18:2(9Z,12Z)); enzyme: Phosphatidate cytidylyltransferase 2 (CDS2)
5. CDP-DG(18:1(9Z)/18:2(9Z,12Z)) + Glycerol 3-phosphate => PGP(18:1(9Z)/18:2(9Z,12Z)) + Cytidine monophosphate; enzyme: CDP-diacylglycerol--glycerol-3-phosphate 3-phosphatidyltransferase, mitochondrial (PGS1)

## References
PMID 16678169, PMID 21173190, PMID 22409430, PMID 18238778, PMID 24549054, PMID 7772607, PMID 14702039, PMID 17974005